One subsystem of ModelinRefCondition_mgdg184_6_9_12_15_c (bgoli/cbmpy-dev), a genome-scale metabolic model of an organism or community that the file does not name: 67 reactions.
The model file names no subsystems; reactions are grouped by the subsystem or pathway that their identifiers have in BiGG, VMH, KEGG or MetaCyc, so a group may be only a fragment of its pathway.

- ATP + Thiamin -> ADP + H+ + Thiamin monophosphate in the cytosol. thiamine kinase (EC 2.7.1.89), no gene assigned.
- L-Glutamine + chorismate -> L-Glutamate + 4-amino-4-deoxychorismate in the cytosol. 4-amino-4-deoxychorismate synthase (EC 2.6.1.85), no gene assigned.
- 4-amino-4-deoxychorismate -> H+ + Pyruvate + 4-Aminobenzoate in the cytosol. 4-aminobenzoate synthase (EC 4.1.3.38), no gene assigned.
- H+ + Pyruvate + Glyceraldehyde 3-phosphate -> CO2 + 1-deoxy-D-xylulose 5-phosphate in the cytosol. 1-deoxy-D-xylulose 5-phosphate synthase (EC 2.2.1.7), no gene assigned.
- ATP + L-Cysteine + 1-deoxy-D-xylulose 5-phosphate + L-Tyrosine -> H+ + CO2 + H2O + Diphosphate + AMP + L-Alanine + 4-Hydroxy-benzyl alcohol + 4-Methyl-5-(2-phosphoethyl)-thiazole in the cytosol. thiazole phosphate synthesis, no gene assigned.
- H+ + 4-Methyl-5-(2-phosphoethyl)-thiazole + 2-Methyl-4-amino-5-hydroxymethylpyrimidine diphosphate -> Diphosphate + Thiamin monophosphate in the cytosol. thiamine-phosphate diphosphorylase (EC 2.5.1.3), no gene assigned.
- H+ + L-Alanine + Pimeloyl-CoA <-> CO2 + Coenzyme A + 8-Amino-7-oxononanoate in the cytosol. 8-amino-7-oxononanoate synthase (EC 2.3.1.47), no gene assigned.
- Nicotinamide adenine dinucleotide + 1-deoxy-D-xylulose 5-phosphate + O-Phospho-4-hydroxy-L-threonine -> H+ + Nicotinamide adenine dinucleotide - reduced + CO2 + 2 H2O + Phosphate + Pyridoxine 5'-phosphate in the cytosol. Pyridoxine 5'-phosphate synthase, no gene assigned.
- H+ + Nicotinamide adenine dinucleotide phosphate - reduced + 1-deoxy-D-xylulose 5-phosphate -> Nicotinamide adenine dinucleotide phosphate + 2-C-methyl-D-erythritol 4-phosphate in the cytosol. 1-deoxy-D-xylulose reductoisomerase (EC 1.1.1.267), no gene assigned.
- H+ + CTP + 2-C-methyl-D-erythritol 4-phosphate -> Diphosphate + 4-(cytidine 5'-diphospho)-2-C-methyl-D-erythritol in the cytosol. 2-C-methyl-D-erythritol 4-phosphate cytidylyltransferase (EC 2.7.7.60), no gene assigned.
- ATP + 4-(cytidine 5'-diphospho)-2-C-methyl-D-erythritol -> ADP + H+ + 2-phospho-4-(cytidine 5'-diphospho)-2-C-methyl-D-erythritol in the cytosol. 4-(cytidine 5'-diphospho)-2-C-methyl-D-erythritol kinase (EC 2.7.1.148), no gene assigned.
- 2-phospho-4-(cytidine 5'-diphospho)-2-C-methyl-D-erythritol -> CMP + 2-C-methyl-D-erythritol 2,4-cyclodiphosphate in the cytosol. 2-C-methyl-D-erythritol 2,4-cyclodiphosphate synthase (EC 4.6.1.12), no gene assigned.
- ATP + L-Glutamate + tRNA (Glu) -> Diphosphate + AMP + L-Glutamyl-tRNA(Glu) in the cytosol. Glutamyl-tRNA synthetase (EC 6.1.1, 6.1.1.17, 6.1.1.24), no gene assigned.
- H+ + Nicotinamide adenine dinucleotide phosphate - reduced + L-Glutamyl-tRNA(Glu) -> Nicotinamide adenine dinucleotide phosphate + L-Glutamate 1-semialdehyde + tRNA (Glu) in the cytosol. glutamyl-tRNA reductase (EC 1.2.1.70), no gene assigned.
- ATP + L-Glutamate + L-Cysteine -> ADP + H+ + Phosphate + gamma-L-Glutamyl-L-cysteine in the cytosol. gamma-glutamylcysteine synthetase (EC 6.3.2.2), no gene assigned.
- ATP + Glycine + gamma-L-Glutamyl-L-cysteine -> ADP + H+ + Phosphate + Reduced glutathione in the cytosol. glutathione synthetase (EC 6.3.2.3), no gene assigned.
- ATP + L-Glutamate + Dihydropteroate -> ADP + H+ + Phosphate + 7,8-Dihydrofolate in the cytosol. dihydrofolate synthase (EC 6.3.2.12, 6.3.2.17), no gene assigned.
- H+ + Nicotinamide adenine dinucleotide phosphate - reduced + 7,8-Dihydrofolate <-> Nicotinamide adenine dinucleotide phosphate + 5,6,7,8-Tetrahydrofolate in the cytosol. dihydrofolate reductase (EC 1.5.1.3), no gene assigned.
- H+ + L-Aspartate -> CO2 + beta-Alanine in the cytosol. aspartate 1-decarboxylase (EC 4.1.1.11, 4.1.1.15), no gene assigned.
- ATP + beta-Alanine + (R)-Pantoate -> H+ + Diphosphate + AMP + (R)-Pantothenate in the cytosol. pantothenate synthase (EC 6.3.2.1), no gene assigned.
- ATP + (R)-Pantothenate -> ADP + H+ + D-4'-Phosphopantothenate in the cytosol. pantothenate kinase (EC 2.7.1.33), no gene assigned.
- ATP + Dephospho-CoA -> ADP + H+ + Coenzyme A in the cytosol. dephospho-CoA kinase (EC 2.7.1.24), no gene assigned.
- chorismate <-> Isochorismate in the cytosol. isochorismate synthase (EC 5.4.4.2), no gene assigned.
- Isochorismate + Succinate semialdehyde-thiamin diphosphate anion -> Pyruvate + Thiamine diphosphate + 2-Succinyl-6-hydroxy-2,4-cyclohexadiene-1-carboxylate in the cytosol. 2-succinyl-6-hydroxy-2,4-cyclohexadiene 1-carboxylate synthase, no gene assigned.
- 2-Succinyl-6-hydroxy-2,4-cyclohexadiene-1-carboxylate -> H2O + o-Succinylbenzoate in the cytosol. O-succinylbenzoate-CoA synthase (EC 4.2.1.113), no gene assigned.
- ATP + Coenzyme A + o-Succinylbenzoate -> Diphosphate + AMP + O-Succinylbenzoyl-CoA in the cytosol. o-succinylbenzoate-CoA ligase (EC 6.2.1.26), no gene assigned.
- O-Succinylbenzoyl-CoA -> Coenzyme A + 1,4-Dihydroxy-2-naphthoate in the cytosol. naphthoate synthase (EC 4.1.3.36), no gene assigned.
- H+ + 2-Oxoglutarate + Thiamine diphosphate -> CO2 + Succinate semialdehyde-thiamin diphosphate anion in the cytosol. 2-oxoglutarate decarboxylase (EC 4.1.1.71), no gene assigned.
- ATP + H+ + NMN -> Nicotinamide adenine dinucleotide + Diphosphate in the cytosol. nicotinamide-nucleotide adenylyltransferase (EC 2.7.7.1, 2.7.7.18), no gene assigned.
- S-Adenosyl-L-methionine + Dethiobiotin + Sulfur -> H+ + Biotin + 5'-Deoxyadenosine + L-Methionine in the cytosol. Biotin synthase (EC 2.8.1.6), no gene assigned.
- Isopentenyl diphosphate <-> Dimethylallyl diphosphate in the cytosol. isopentenyl-diphosphate D-isomerase (EC 5.3.3.2), no gene assigned.
- Dimethylallyl diphosphate + Isopentenyl diphosphate -> Diphosphate + Geranyl diphosphate in the cytosol. dimethylallyltranstransferase (EC 2.5.1.1), no gene assigned.
- Isopentenyl diphosphate + Geranyl diphosphate -> Diphosphate + Farnesyl diphosphate in the cytosol. geranyltranstransferase (EC 2.5.1.10), no gene assigned.
- H2O + Protoheme + Farnesyl diphosphate -> Diphosphate + Heme O in the cytosol. Heme O synthase (EC 2.5.1.-), no gene assigned.
- H2O + Heme O -> 4 H+ + Heme A in the cytosol. Heme A synthase (EC 1.3), no gene assigned.
- H+ + Adenosyl cobinamide phosphate + GTP -> Adenosine-GDP-cobinamide + Diphosphate in the cytosol. Adenosyl cobinamide phosphate guanyltransferase (EC 2.7.7.62), no gene assigned.
- Adenosine-GDP-cobinamide + N1-(alpha-D-ribosyl)-5,6-dimethylbenzimidazole -> H+ + Adenosylcobalamin + GMP in the cytosol. Adenosylcobalamin 5'-phosphate synthase (EC 2.7.8.26), no gene assigned.
- Nicotinamide adenine dinucleotide + H2O -> H+ + ADPribose + Nicotinamide in the cytosol. NAD nucleosidase (EC 3.2.2.5, 3.2.2.6, 3.5.1.-), no gene assigned.
- O2 + L-Aspartate -> H+ + Hydrogen peroxide + Iminoaspartate in the cytosol. L-aspartate oxidase (EC 1.4.3.16), no gene assigned.
- Iminoaspartate + Dihydroxyacetone phosphate -> 2 H2O + Phosphate + Quinolinate in the cytosol. quinolinate synthase (EC 2.5.1.72), no gene assigned.
- 2 H+ + 5-Phospho-alpha-D-ribose 1-diphosphate + Quinolinate -> CO2 + Diphosphate + Nicotinate D-ribonucleotide in the cytosol. nicotinate-nucleotide diphosphorylase (carboxylating) (EC 2.4.2.19), no gene assigned.
- H+ + Nicotinamide adenine dinucleotide phosphate - reduced + 5-Amino-6-(5'-phosphoribosylamino)uracil -> Nicotinamide adenine dinucleotide phosphate + 5-Amino-6-(5'-phosphoribitylamino)uracil in the cytosol. 5-amino-6-(5-phosphoribosylamino)uracil reductase (EC 1.1.1.193), no gene assigned.
- H2O + 5-Amino-6-(5'-phosphoribitylamino)uracil -> Phosphate + 4-(1-D-Ribitylamino)-5-aminouracil in the cytosol. pyrimidine phosphatase (EC 3.1.3.-, 3.1.3.104), no gene assigned.
- 3,4-dihydroxy-2-butanone 4-phosphate + 4-(1-D-Ribitylamino)-5-aminouracil -> 2 H2O + Phosphate + 6,7-Dimethyl-8-(1-D-ribityl)lumazine in the cytosol. riboflavin synthase (EC 2.5.1.78, 2.5.1.9), no gene assigned.
- 2 6,7-Dimethyl-8-(1-D-ribityl)lumazine -> Riboflavin + 4-(1-D-Ribitylamino)-5-aminouracil in the cytosol. riboflavin synthase(b) (EC 2.5.1.9), no gene assigned.
- ATP + Riboflavin -> ADP + H+ + FMN in the cytosol. riboflavin kinase (EC 2.7.1.26), no gene assigned.
- ATP + H+ + FMN -> Diphosphate + Flavin adenine dinucleotide oxidized in the cytosol. FMN adenylyltransferase (EC 2.7.7.2), no gene assigned.
- D-Ribulose 5-phosphate -> H+ + 3,4-dihydroxy-2-butanone 4-phosphate + Formate in the cytosol. 3,4-Dihydroxy-2-butanone-4-phosphate synthase (EC 4.1.99.12), no gene assigned.
- H+ + N-((R)-4-Phosphopantothenoyl)-L-cysteine -> CO2 + Pantetheine 4'-phosphate in the cytosol. phosphopantothenoylcysteine decarboxylase (EC 4.1.1.36), no gene assigned.
- H2O + 3-Methyl-2-oxobutanoate + 5,10-Methylenetetrahydrofolate -> 5,6,7,8-Tetrahydrofolate + 2-Dehydropantoate in the cytosol. 3-methyl-2-oxobutanoate hydroxymethyltransferase (EC 2.1.2.11), no gene assigned.
- H+ + Nicotinamide adenine dinucleotide phosphate - reduced + 2-Dehydropantoate -> Nicotinamide adenine dinucleotide phosphate + (R)-Pantoate in the cytosol. 2-dehydropantoate 2-reductase (EC 1.1.1.169), no gene assigned.
- 2 5-Amino-4-oxopentanoate -> H+ + 2 H2O + Porphobilinogen in the cytosol. porphobilinogen synthase (EC 4.2.1.24), no gene assigned.
- H2O + 4 Porphobilinogen -> 4 Ammonium + Hydroxymethylbilane in the cytosol. hydroxymethylbilane synthase (EC 2.5.1.61, 4.3.1.8), no gene assigned.
- Hydroxymethylbilane -> H2O + Uroporphyrinogen III in the cytosol. uroporphyrinogen-III synthase (EC 4.2.1.75), no gene assigned.
- 2 S-Adenosyl-L-methionine + Uroporphyrinogen III -> H+ + 2 S-Adenosyl-L-homocysteine + dihydrosirohydrochlorin in the cytosol. uroporphyrinogen methyltransferase (EC 2.1.1.107), no gene assigned.
- 4 H+ + Uroporphyrinogen III -> 4 CO2 + Coproporphyrinogen III in the cytosol. uroporphyrinogen decarboxylase (uroporphyrinogen III) (EC 4.1.1.37), no gene assigned.
- 2 H+ + O2 + Coproporphyrinogen III -> 2 CO2 + 2 H2O + Protoporphyrinogen IX in the cytosol. coproporphyrinogen oxidase (O2 required) (EC 1.3.3.3), no gene assigned.
- 1.5 O2 + Protoporphyrinogen IX -> 3 H2O + Protoporphyrin in the cytosol. protoporphyrinogen oxidase (aerobic) (EC 1.3.3.4), no gene assigned.
- Fe2+ + Protoporphyrin -> 2 H+ + Protoheme in the cytosol. Ferrochelatase (EC 4.99.1.1), no gene assigned.
- 2 S-Adenosyl-L-methionine + Coproporphyrinogen III -> 2 CO2 + 2 5'-Deoxyadenosine + 2 L-Methionine + Protoporphyrinogen IX in the cytosol. Oxygen Independent coproporphyrinogen-III oxidase (EC 1.3.98.3, 1.3.99.22), no gene assigned.
- O2 + H2O + Pyridoxamine 5'-phosphate -> Ammonium + Hydrogen peroxide + Pyridoxal 5'-phosphate in the cytosol. pyridoxamine 5'-phosphate oxidase (EC 1.4.3.5), no gene assigned.
- H+ + 3-Octaprenyl-4-hydroxybenzoate -> CO2 + 2-Octaprenylphenol in the cytosol. Octaprenyl-hydroxybenzoate decarboxylase (EC 4.1.1.98), no gene assigned.
- ATP + Nicotinamide adenine dinucleotide -> ADP + H+ + Nicotinamide adenine dinucleotide phosphate in the cytosol. NAD kinase (EC 2.7.1.23), no gene assigned.
- 4 ATP + 4 H2O + Adenosyl cobyrinate diamide + 4 L-Glutamine -> 4 ADP + 4 H+ + 4 Phosphate + 4 L-Glutamate + Adenosyl cobyrinate hexaamide, Adenosylcobyric acid in the cytosol. adenosylcobyric acid synthase (glutamine-hydrolysing) (EC 6.3.5.10), no gene assigned.
- H2O + GTP -> H+ + Formate + 2-Amino-4-hydroxy-6-(erythro-1,2,3-trihydroxypropyl)dihydropteridine triphosphate in the cytosol. GTP cyclohydrolase I (EC 3.5.4.16), no gene assigned.
- H2O + 2-Amino-4-hydroxy-6-(erythro-1,2,3-trihydroxypropyl)dihydropteridine triphosphate -> H+ + Diphosphate + Dihydroneopterin monophosphate in the cytosol. Dihydroneopterin triphosphate pyrophosphatase (EC 3.6.1.67), no gene assigned.
- H2O + Dihydroneopterin monophosphate -> Phosphate + Dihydroneopterin in the cytosol. Dihydroneopterin monophosphate dephosphorylase (EC 3.6.1, 3.6.1.-), no gene assigned.

Subsystem: Cofactor and Prosthetic Group Biosynthesis